Enterobacter-Hormaechei (paromita98/RECONSTRUCTION-OF-GENOME-SCALE-METABOLIC-MODEL): methylglyoxal degradation V
Organism: Enterobacter hormaechei
6 reactions and 12 genes.

1. lactaldehyde:NADP+ oxidoreductase, EC 1.1.1.283
   NADP + Lactaldehyde <-> H+ + NADPH + 2-Oxopropanal  (cytosol)
   Genes: NZ_CP035385_1_4016296_4017114
   KEGG R02260; MetaNetX MNXR101010

2. Pyruvaldehyde:NAD+ oxidoreductase, EC 1.2.1.22
   H2O + NAD + 2-Oxopropanal -> 2 H+ + Pyruvate + NADH  (cytosol)
   Genes: NZ_CP035385_1_1187028_1185559 or NZ_CP035385_1_2208877_2210373 or NZ_CP035385_1_2261572_2263008 or NZ_CP035385_1_2338123_2339532 or NZ_CP035385_1_2487326_2485905 or NZ_CP035385_1_3870163_3868730 or NZ_CP035385_1_4301117_4299681 or NZ_CP035385_1_4646031_4644496 or NZ_CP035385_1_571686_573065 or NZ_CP035385_1_590638_589175
   KEGG R00203; MetaNetX MNXR106430

3. (S)-Lactaldehyde:NADP+ oxidoreductase, EC 1.1.1.283
   H+ + NADPH + 2-Oxopropanal -> NADP + L-Lactaldehyde  (cytosol)
   Genes: NZ_CP035385_1_4016296_4017114
   KEGG R02260; MetaNetX MNXR101010

4. (S)-lactaldehyde:NAD+ oxidoreductase, EC 1.2.1.21
   H2O + NAD + L-Lactaldehyde -> 2 H+ + NADH + L-Lactate  (cytosol)
   Genes: NZ_CP035385_1_1187028_1185559 or NZ_CP035385_1_2208877_2210373 or NZ_CP035385_1_2261572_2263008 or NZ_CP035385_1_2338123_2339532 or NZ_CP035385_1_2487326_2485905 or NZ_CP035385_1_3870163_3868730 or NZ_CP035385_1_4301117_4299681 or NZ_CP035385_1_4646031_4644496 or NZ_CP035385_1_571686_573065 or NZ_CP035385_1_590638_589175
   KEGG R01446; MetaNetX MNXR101018

5. (S)-Lactate:ferricytochrome-c 2-oxidoreductase, EC 1.1.2.3
   2 Cytochrome c3+ + L-Lactate -> 2 H+ + Pyruvate + 2 Cytochrome c2+  (cytosol)
   Genes: NZ_CP035385_1_4664051_4665190

6. lactaldehyde:NADP+ oxidoreductase, EC 1.1.1.283
   NADP + D-Lactaldehyde <-> H+ + NADPH + 2-Oxopropanal  (cytosol)
   Genes: NZ_CP035385_1_4016296_4017114

Genes: NZ_CP035385_1_4664051_4665190, NZ_CP035385_1_1187028_1185559, NZ_CP035385_1_2208877_2210373, NZ_CP035385_1_2261572_2263008, NZ_CP035385_1_2338123_2339532, NZ_CP035385_1_2487326_2485905, NZ_CP035385_1_3870163_3868730, NZ_CP035385_1_4301117_4299681, NZ_CP035385_1_4646031_4644496, NZ_CP035385_1_571686_573065, NZ_CP035385_1_590638_589175, NZ_CP035385_1_4016296_4017114